SGB_008 (petemeng/metagenomics-best-practices): pyrimidine deoxyribonucleotides de novo biosynthesis III
Organism: an organism or community that the file does not name
13 reactions and 3 genes.
The model file names no subsystems; reactions are grouped by the subsystem or pathway that their identifiers have in BiGG, VMH, KEGG or MetaCyc, so a group may be only a fragment of its pathway.

1. ATP phosphohydrolase (protein-secreting) (rxn00062_c0), EC 7.1.2.2
   H2O + ATP → Phosphate + H+ + ADP  (cytosol)
   Genes: SGB_008__k141_23707_8 or SGB_008__k141_54821_1

2. ATP:2'-deoxy-5-hydroxymethylcytidine-5'-diphosphate phosphotransferase (rxn00107_c0), EC 2.7.4.6
   ATP + 2'-Deoxy-5-hydroxymethylcytidine-5'-diphosphate ⇌ ADP + 2'-Deoxy-5-hydroxymethylcytidine-5'-triphosphate  (cytosol)
   Genes: SGB_008__k141_7875_3

3. ATP:UDP phosphotransferase (rxn00117_c0), EC 2.7.4.6
   ATP + UDP ⇌ ADP + UTP  (cytosol)
   Genes: SGB_008__k141_7875_3

4. ATP:GDP phosphotransferase (rxn00237_c0), EC 2.7.4.6
   ATP + GDP ⇌ ADP + GTP  (cytosol)
   Genes: SGB_008__k141_7875_3

5. ATP:nucleoside-diphosphate phosphotransferase (rxn00238_c0), EC 2.7.4.6
   ATP + NDP ⇌ ADP + NTP  (cytosol)
   Genes: SGB_008__k141_7875_3

6. ATP:CDP phosphotransferase (rxn00409_c0), EC 2.7.4.6
   ATP + CDP ⇌ ADP + CTP  (cytosol)
   Genes: SGB_008__k141_7875_3

7. ATP:IDP phosphotransferase (rxn00515_c0), EC 2.7.4.6
   ATP + IDP ⇌ ADP + ITP  (cytosol)
   Genes: SGB_008__k141_7875_3

8. ATP:dADP phosphotransferase (rxn00839_c0), EC 2.7.4.6
   ATP + dADP ⇌ ADP + dATP  (cytosol)
   Genes: SGB_008__k141_7875_3

9. ATP:dGDP phosphotransferase (rxn01353_c0), EC 2.7.4.6
   ATP + dGDP ⇌ ADP + dGTP  (cytosol)
   Genes: SGB_008__k141_7875_3

10. ATP:dTDP phosphotransferase (rxn01512_c0), EC 2.7.4.6
   ATP + dTDP ⇌ ADP + TTP  (cytosol)
   Genes: SGB_008__k141_7875_3

11. ATP:dCDP phosphotransferase (rxn01673_c0), EC 2.7.4.6
   ATP + dCDP ⇌ ADP + dCTP  (cytosol)
   Genes: SGB_008__k141_7875_3

12. ATP:dUDP phosphotransferase (rxn01678_c0), EC 2.7.4.6
   ATP + dUDP ⇌ ADP + dUTP  (cytosol)
   Genes: SGB_008__k141_7875_3

13. ATP:dIDP phosphotransferase (rxn02517_c0), EC 2.7.4.6
   ATP + dIDP ⇌ ADP + dITP  (cytosol)
   Genes: SGB_008__k141_7875_3